A KEGG organism pathway
Organism: Granulicatella elegans (Prokaryotes > Bacteria > Bacilli > Granulicatella)
Derived from the reference map by orthology, which does not show that the pathway is active here.

Reactions
  3-Methyl-2-oxobutanoic acid <=> L-Valine. L-Valine + 2-Oxoglutarate <=> 3-Methyl-2-oxobutanoic acid + L-Glutamate (R01214, EC 2.6.1.42). Catalysed by branched-chain amino acid aminotransferase: LK443_01045.
  (S)-3-Methyl-2-oxopentanoic acid <=> L-Isoleucine. L-Isoleucine + 2-Oxoglutarate <=> (S)-3-Methyl-2-oxopentanoic acid + L-Glutamate (R02199, EC 2.6.1.42). Catalysed by branched-chain amino acid aminotransferase: LK443_01045.
  Links 2-Oxoglutarate + L-Phenylalanine and L-Glutamate + Phenylpyruvate. L-Phenylalanine + 2-Oxoglutarate <=> Phenylpyruvate + L-Glutamate (R00694, EC 2.6.1.1). Catalysed by aspartate aminotransferase: LK443_06805.
  Links 2-Oxoglutarate + L-Tyrosine and L-Glutamate + 3-(4-Hydroxyphenyl)pyruvate. L-Tyrosine + 2-Oxoglutarate <=> 3-(4-Hydroxyphenyl)pyruvate + L-Glutamate (R00734, EC 2.6.1.1). Catalysed by aspartate aminotransferase: LK443_06805.
  2-Oxoglutarate => Succinyl-CoA. 2-Oxoglutarate + CoA + NAD+ <=> Succinyl-CoA + CO2 + NADH + H+ (R08549, EC 1.2.1.105). Catalysed by dihydrolipoyl dehydrogenase: lpdA (LK443_06905).
  2-Oxoadipate => Glutaryl-CoA. 2-Oxoadipate + CoA + NAD+ <=> Glutaryl-CoA + CO2 + NADH + H+ (R01933, EC 1.2.1.-). Catalysed by dihydrolipoyl dehydrogenase: lpdA.
  Pyruvate => Acetyl-CoA. Pyruvate + CoA + NAD+ <=> Acetyl-CoA + CO2 + NADH + H+ (R00209, EC 1.2.1.104). Catalysed by pyruvate dehydrogenase E1 component subunit alpha: pdhA (LK443_06890); pyruvate dehydrogenase E1 component subunit beta: LK443_06895; dihydrolipoyl dehydrogenase: lpdA; pyruvate dehydrogenase E2 component (dihydrolipoyllysine-residue acetyltransferase): LK443_06900.
  3-Methyl-2-oxobutanoic acid => 2-Methylpropanoyl-CoA. 3-Methyl-2-oxobutanoic acid + CoA + NAD+ <=> 2-Methylpropanoyl-CoA + CO2 + NADH + H+ (R01210, EC 1.2.1.25). Catalysed by dihydrolipoyl dehydrogenase: lpdA.
  2-Oxobutanoate <=> (S)-2-Aminobutanoate. (S)-2-Aminobutanoate + 2-Oxoglutarate <=> 2-Oxobutanoate + L-Glutamate (R10991, EC 2.6.1.42). Catalysed by branched-chain amino acid aminotransferase: LK443_01045.
  (S)-3-Methyl-2-oxopentanoic acid => (S)-2-Methylbutanoyl-CoA. (S)-3-Methyl-2-oxopentanoic acid + CoA + NAD+ <=> (S)-2-Methylbutanoyl-CoA + CO2 + NADH + H+ (R03171, EC 1.2.1.25). Catalysed by dihydrolipoyl dehydrogenase: lpdA.
  Oxaloacetate <=> L-Aspartate. L-Aspartate + 2-Oxoglutarate <=> Oxaloacetate + L-Glutamate (R00355, EC 2.6.1.1). Catalysed by aspartate aminotransferase: LK443_06805.
  4-Methyl-2-oxopentanoate <=> L-Leucine. L-Leucine + 2-Oxoglutarate <=> 4-Methyl-2-oxopentanoate + L-Glutamate (R01090, EC 2.6.1.42). Catalysed by branched-chain amino acid aminotransferase: LK443_01045.
  4-Methyl-2-oxopentanoate => 3-Methylbutanoyl-CoA. 4-Methyl-2-oxopentanoate + CoA + NAD+ <=> 3-Methylbutanoyl-CoA + CO2 + NADH + H+ (R01651, EC 1.2.1.25). Catalysed by dihydrolipoyl dehydrogenase: lpdA.
  Links 2-Oxo-5-methylthiopentanoic acid and Homomethionine. 2-Oxo-5-methylthiopentanoic acid + L-Amino acid <=> Homomethionine + 2-Oxo acid (R08622, EC 2.6.1.-). Catalysed by branched-chain amino acid aminotransferase: LK443_01045.
  Links 2-Oxo-6-methylthiohexanoic acid and Dihomomethionine. 2-Oxo-6-methylthiohexanoic acid + L-Amino acid <=> Dihomomethionine + 2-Oxo acid (R08626, EC 2.6.1.-). Catalysed by branched-chain amino acid aminotransferase: LK443_01045.

This pathway is 2-Oxocarboxylic acid metabolism - Granulicatella elegans.
KEGG pathway geg01210
Class: Pathway map

Modules complete in this genome
  Pyruvate oxidation, pyruvate => acetyl-CoA (M00307)
